Other glycan degradation - Bifidobacterium breve 12L
KEGG pathway bbre00511
Organism: Bifidobacterium breve 12L (Prokaryotes > Bacteria > Actinomycetota > Bifidobacterium)
Genes are placed on KEGG's reference pathway by orthology. The organism may not use every step.
Class: Metabolism > Glycan biosynthesis and metabolism

## Genes
B12L_0154: Sialidase A [K01186; EC 3.2.1.18]
B12L_1479: Beta-galactosidase [K01190; EC 3.2.1.23]
B12L_0010: Beta-galactosidase [K01190; EC 3.2.1.23]
B12L_1045: Alpha-mannosidase [K01191; EC 3.2.1.24]
B12L_1046: Alpha-mannosidase [K01191; EC 3.2.1.24]
B12L_1234: Hypothetical protein (Glycosyl hydrolases family 95) [K15923; EC 3.2.1.51]
